Male whole body metabolic reconstruction, Harvetta. (Digital-Metabolic-Twin-Centre/gpuGEM): NAD metabolism (part 1 of 2)
Organism: Homo sapiens
349 reactions and 29 genes.

1. NAD Nucleosidase (sIEC_NADN), EC 3.2.2.5, 3.2.2.6, 3.5.1.-
   H2O + NAD -> Hydrogen Ion + Adenosine diphosphate ribose + Niacinamide  (cytosol)
   Genes: CD38
   KEGG R00102; MetaNetX MNXR101888

2. Nicotinamide-Nucleotide Adenylyltransferase (sIEC_NMNATr), EC 2.7.4.6
   Hydrogen Ion + ATP + Nicotinamide ribotide <-> NAD + Pyrophosphate  (cytosol)
   Genes: NMNAT3 or NMNAT2 or NMNAT2
   MetaNetX MNXR3827

3. Nicotinamide Ribotide (NMN) Synthetase (sIEC_NMNS), EC 2.4.2.12
   Hydrogen Ion + Phosphoribosyl pyrophosphate + Niacinamide -> Pyrophosphate + Nicotinamide ribotide  (cytosol)
   Genes: NAMPT
   KEGG R01271; MetaNetX MNXR101911

4. Nicotinate-Nucleotide Adenylyltransferase (sIEC_NNATr), EC 2.7.7.1, 2.7.7.18
   Hydrogen Ion + ATP + Nicotinic acid mononucleotide -> Pyrophosphate + Nicotinic acid adenine dinucleotide  (cytosol)
   Genes: NMNAT3 or NMNAT2 or NMNAT2 or NMNAT1
   KEGG R03005; MetaNetX MNXR101978

5. Deamino-NAD+ Nucleotidohydrolase (sIEC_r0584), EC 3.6.1.9
   H2O + Nicotinic acid adenine dinucleotide -> 2 Hydrogen Ion + AMP + Nicotinic acid mononucleotide  (cytosol)
   Genes: (ENPP3 and NUDT12) or (ENPP1 and NUDT12)

6. Nucleotide Phosphatase (sIEC_NP1), EC 2.4.2.1
   Hydrogen Ion + Nicotinic acid + Ribose 1-phosphate -> Phosphate + Nicotinate D-ribonucleoside  (cytosol)
   Genes: PNP
   KEGG R02295; MetaNetX MNXR102011

7. Nicotinate D-Ribonucleoside Kinase (sIEC_NICRNS), EC 2.7.1.173
   ATP + Nicotinate D-ribonucleoside -> Hydrogen Ion + ADP + Nicotinic acid mononucleotide  (cytosol)
   KEGG R03347; MetaNetX MNXR101960

8. Nicotinate D-Ribonucleotide Phosphohydrolase (sIEC_NT5C), EC 3.1.3.-, 3.1.3.5
   H2O + Nicotinic acid mononucleotide -> Phosphate + Nicotinate D-ribonucleoside  (cytosol)
   Genes: NT5C2 or NT5C or NT5C1B or NT5C1B or NT5C1A or NT5C3A or NT5E
   KEGG R03346; MetaNetX MNXR102027

9. NAD Synthase (Glutamine-Hydrolysing) (sIEC_NADS2), EC 6.3.5.1
   H2O + ATP + L-Glutamine + Nicotinic acid adenine dinucleotide -> Hydrogen Ion + L-Glutamic acid + NAD + AMP + Pyrophosphate  (cytosol)
   Genes: NADSYN1
   KEGG R00257; MetaNetX MNXR97678

10. Ribosylnicotinamide Kinase (Colon_RNMK), EC 2.7.1.22
   ATP + Nicotinamide riboside -> Hydrogen Ion + ADP + Nicotinamide ribotide  (cytosol)
   Genes: NMRK1
   KEGG R02324; MetaNetX MNXR104069

11. Nicotinamide Ribotide (NMN) Synthetase (Colon_NMNS), EC 2.4.2.12
   Hydrogen Ion + Niacinamide + Phosphoribosyl pyrophosphate -> Pyrophosphate + Nicotinamide ribotide  (cytosol)
   Genes: NAMPT
   KEGG R01271; MetaNetX MNXR101911

12. Nicotinamide-D-Ribonucleotide Amidohydrolase (Colon_r0527), EC 3.5.1.42
   H2O + Nicotinamide ribotide <-> Ammonia + Nicotinic acid mononucleotide  (cytosol)
   MetaNetX MNXR83456

13. Nicotinate D-Ribonucleotide:Pyrophosphate Phosphoribosyltransferase (Colon_r0391), EC 2.4.2.11
   Pyrophosphate + Nicotinic acid mononucleotide <-> Hydrogen Ion + Nicotinic acid + Phosphoribosyl pyrophosphate  (cytosol)
   Genes: NAPRT or QPRT

14. Nucleotide Phosphatase (Colon_NP1), EC 2.4.2.1
   Hydrogen Ion + Nicotinic acid + Ribose 1-phosphate -> Phosphate + Nicotinate D-ribonucleoside  (cytosol)
   Genes: PNP
   KEGG R02295; MetaNetX MNXR102011

15. Nicotinate D-Ribonucleoside Kinase (Colon_NICRNS), EC 2.7.1.173
   ATP + Nicotinate D-ribonucleoside -> Hydrogen Ion + ADP + Nicotinic acid mononucleotide  (cytosol)
   KEGG R03347; MetaNetX MNXR101960

16. NAD (P) Transhydrogenase (Colon_THD1m), EC 1.6.1.2, 1.6.1.5
   NADP [mitochondrion] + Hydrogen Ion [cytosol] + NADH [mitochondrion] -> Hydrogen Ion [mitochondrion] + NADPH [mitochondrion] + NAD [mitochondrion]
   Genes: NNT or NNT
   MetaNetX MNXR104804

17. Deamino-NAD+ Nucleotidohydrolase (Colon_r0584), EC 3.6.1.9
   H2O + Nicotinic acid adenine dinucleotide <-> 2 Hydrogen Ion + AMP + Nicotinic acid mononucleotide  (cytosol)
   Genes: (ENPP3 and NUDT12) or (ENPP1 and NUDT12)

18. Nicotinate-Nucleotide Adenylyltransferase (Colon_NNATr), EC 2.7.7.1, 2.7.7.18
   Hydrogen Ion + ATP + Nicotinic acid mononucleotide -> Pyrophosphate + Nicotinic acid adenine dinucleotide  (cytosol)
   Genes: NMNAT3 or NMNAT2 or NMNAT2 or NMNAT1
   KEGG R03005; MetaNetX MNXR101978

19. NAD Synthase (Glutamine-Hydrolysing) (Colon_NADS2), EC 6.3.5.1
   H2O + ATP + L-Glutamine + Nicotinic acid adenine dinucleotide -> Hydrogen Ion + NAD + L-Glutamic acid + AMP + Pyrophosphate  (cytosol)
   Genes: NADSYN1
   KEGG R00257; MetaNetX MNXR97678

20. Nicotinate-Nucleotide Diphosphorylase (Carboxylating) (Colon_NNDPR), EC 2.4.2.19
   2 Hydrogen Ion + Phosphoribosyl pyrophosphate + Quinolinic acid -> CO2 + Pyrophosphate + Nicotinic acid mononucleotide  (cytosol)
   Genes: QPRT
   KEGG R03348; MetaNetX MNXR101980

21. Nicotinate D-Ribonucleotide Phosphohydrolase (Colon_NT5C), EC 3.1.3.-, 3.1.3.5
   H2O + Nicotinic acid mononucleotide -> Phosphate + Nicotinate D-ribonucleoside  (cytosol)
   Genes: NT5C2 or NT5C or NT5C1B or NT5C1B or NT5C1A or NT5C3A or NT5E
   KEGG R03346; MetaNetX MNXR102027

22. Purine-Nucleoside Phosphorylase (Colon_PNP), EC 2.4.2.-, 2.4.2.1
   Phosphate + Nicotinamide riboside <-> Hydrogen Ion + Niacinamide + Ribose 1-phosphate  (cytosol)
   Genes: PNP
   KEGG R02294; MetaNetX MNXR103048

23. NAD Kinase (Colon_NADK), EC 2.7.1.23
   ATP + NAD -> Hydrogen Ion + ADP + NADP  (cytosol)
   Genes: NADK
   KEGG R00104; MetaNetX MNXR101882

24. NAD Nucleosidase (Colon_NADN), EC 3.2.2.5, 3.2.2.6, 3.5.1.-
   H2O + NAD -> Hydrogen Ion + Adenosine diphosphate ribose + Niacinamide  (cytosol)
   Genes: CD38
   KEGG R00102; MetaNetX MNXR101888

25. Acid Phosphatase (Colon_HMR_4270), EC 3.1.3.2
   H2O + NADP -> Phosphate + NAD  (cytosol)
   Genes: ACP3 or ACP5 or ACP4 or ACP1 or PXYLP1 or ACP6 or ACP7

26. Ribosylnicotinamide Kinase (Liver_RNMK), EC 2.7.1.22
   ATP + Nicotinamide riboside -> Hydrogen Ion + ADP + Nicotinamide ribotide  (cytosol)
   Genes: NMRK1
   KEGG R02324; MetaNetX MNXR104069

27. Nicotinamide-Nucleotide Adenylyltransferase (Liver_NMNATr), EC 2.7.4.6
   Hydrogen Ion + ATP + Nicotinamide ribotide <-> NAD + Pyrophosphate  (cytosol)
   Genes: NMNAT3 or NMNAT2 or NMNAT2
   MetaNetX MNXR3827

28. Nicotinamide Ribotide (NMN) Synthetase (Liver_NMNS), EC 2.4.2.12
   Hydrogen Ion + Niacinamide + Phosphoribosyl pyrophosphate -> Pyrophosphate + Nicotinamide ribotide  (cytosol)
   Genes: NAMPT
   KEGG R01271; MetaNetX MNXR101911

29. Nicotinamide-D-Ribonucleotide Amidohydrolase (Liver_r0527), EC 3.5.1.42
   H2O + Nicotinamide ribotide <-> Ammonia + Nicotinic acid mononucleotide  (cytosol)
   MetaNetX MNXR83456

30. Nicotinate D-Ribonucleotide:Pyrophosphate Phosphoribosyltransferase (Liver_r0391), EC 2.4.2.11
   Pyrophosphate + Nicotinic acid mononucleotide <-> Hydrogen Ion + Nicotinic acid + Phosphoribosyl pyrophosphate  (cytosol)
   Genes: NAPRT or QPRT

31. Nucleotide Phosphatase (Liver_NP1), EC 2.4.2.1
   Hydrogen Ion + Nicotinic acid + Ribose 1-phosphate -> Phosphate + Nicotinate D-ribonucleoside  (cytosol)
   Genes: PNP
   KEGG R02295; MetaNetX MNXR102011

32. Nicotinate D-Ribonucleoside Kinase (Liver_NICRNS), EC 2.7.1.173
   ATP + Nicotinate D-ribonucleoside -> Hydrogen Ion + ADP + Nicotinic acid mononucleotide  (cytosol)
   KEGG R03347; MetaNetX MNXR101960

33. NAD (P) Transhydrogenase (Liver_THD1m), EC 1.6.1.2, 1.6.1.5
   NADP [mitochondrion] + Hydrogen Ion [cytosol] + NADH [mitochondrion] -> Hydrogen Ion [mitochondrion] + NADPH [mitochondrion] + NAD [mitochondrion]
   Genes: NNT or NNT
   MetaNetX MNXR104804

34. Deamino-NAD+ Nucleotidohydrolase (Liver_r0584), EC 3.6.1.9
   H2O + Nicotinic acid adenine dinucleotide <-> 2 Hydrogen Ion + AMP + Nicotinic acid mononucleotide  (cytosol)
   Genes: (ENPP3 and NUDT12) or (ENPP1 and NUDT12)

35. Nicotinate-Nucleotide Adenylyltransferase (Liver_NNATr), EC 2.7.7.1, 2.7.7.18
   Hydrogen Ion + ATP + Nicotinic acid mononucleotide -> Pyrophosphate + Nicotinic acid adenine dinucleotide  (cytosol)
   Genes: NMNAT3 or NMNAT2 or NMNAT2 or NMNAT1
   KEGG R03005; MetaNetX MNXR101978

36. NAD Synthase (Glutamine-Hydrolysing) (Liver_NADS2), EC 6.3.5.1
   H2O + ATP + L-Glutamine + Nicotinic acid adenine dinucleotide -> Hydrogen Ion + NAD + L-Glutamic acid + AMP + Pyrophosphate  (cytosol)
   Genes: NADSYN1
   KEGG R00257; MetaNetX MNXR97678

37. Nicotinate-Nucleotide Diphosphorylase (Carboxylating) (Liver_NNDPR), EC 2.4.2.19
   2 Hydrogen Ion + Phosphoribosyl pyrophosphate + Quinolinic acid -> CO2 + Pyrophosphate + Nicotinic acid mononucleotide  (cytosol)
   Genes: QPRT
   KEGG R03348; MetaNetX MNXR101980

38. Nicotinate D-Ribonucleotide Phosphohydrolase (Liver_NT5C), EC 3.1.3.-, 3.1.3.5
   H2O + Nicotinic acid mononucleotide -> Phosphate + Nicotinate D-ribonucleoside  (cytosol)
   Genes: NT5C2 or NT5C or NT5C1B or NT5C1B or NT5C1A or NT5C3A or NT5E
   KEGG R03346; MetaNetX MNXR102027

39. Purine-Nucleoside Phosphorylase (Liver_PNP), EC 2.4.2.-, 2.4.2.1
   Phosphate + Nicotinamide riboside <-> Hydrogen Ion + Niacinamide + Ribose 1-phosphate  (cytosol)
   Genes: PNP
   KEGG R02294; MetaNetX MNXR103048

40. Nicotinamide N-Methyltransferase (Liver_NNMT), EC 2.1.1.1
   S-Adenosylmethionine + Niacinamide -> 1-Methylnicotinamide + S-Adenosylhomocysteine  (cytosol)
   Genes: NNMT
   KEGG R01269; MetaNetX MNXR101981

41. NAD Kinase (Liver_NADK), EC 2.7.1.23
   ATP + NAD -> Hydrogen Ion + ADP + NADP  (cytosol)
   Genes: NADK
   KEGG R00104; MetaNetX MNXR101882

42. NAD Nucleosidase (Liver_NADN), EC 3.2.2.5, 3.2.2.6, 3.5.1.-
   H2O + NAD -> Hydrogen Ion + Adenosine diphosphate ribose + Niacinamide  (cytosol)
   Genes: CD38
   KEGG R00102; MetaNetX MNXR101888

43. Acid Phosphatase (Liver_HMR_4270), EC 3.1.3.2
   H2O + NADP -> Phosphate + NAD  (cytosol)
   Genes: ACP3 or ACP5 or ACP4 or ACP1 or PXYLP1 or ACP6 or ACP7

44. Ribosylnicotinamide Kinase (Gall_RNMK), EC 2.7.1.22
   ATP + Nicotinamide riboside -> Hydrogen Ion + ADP + Nicotinamide ribotide  (cytosol)
   Genes: NMRK1
   KEGG R02324; MetaNetX MNXR104069

45. Nicotinamide-Nucleotide Adenylyltransferase (Gall_NMNATr), EC 2.7.4.6
   Hydrogen Ion + ATP + Nicotinamide ribotide <-> NAD + Pyrophosphate  (cytosol)
   Genes: NMNAT3 or NMNAT2 or NMNAT2
   MetaNetX MNXR3827

46. Nicotinamide Ribotide (NMN) Synthetase (Gall_NMNS), EC 2.4.2.12
   Hydrogen Ion + Niacinamide + Phosphoribosyl pyrophosphate -> Pyrophosphate + Nicotinamide ribotide  (cytosol)
   Genes: NAMPT
   KEGG R01271; MetaNetX MNXR101911

47. Nicotinamide-D-Ribonucleotide Amidohydrolase (Gall_r0527), EC 3.5.1.42
   H2O + Nicotinamide ribotide <-> Ammonia + Nicotinic acid mononucleotide  (cytosol)
   MetaNetX MNXR83456

48. Nicotinate D-Ribonucleotide:Pyrophosphate Phosphoribosyltransferase (Gall_r0391), EC 2.4.2.11
   Pyrophosphate + Nicotinic acid mononucleotide <-> Hydrogen Ion + Nicotinic acid + Phosphoribosyl pyrophosphate  (cytosol)
   Genes: NAPRT or QPRT

49. NAD (P) Transhydrogenase (Gall_THD1m), EC 1.6.1.2, 1.6.1.5
   NADP [mitochondrion] + Hydrogen Ion [cytosol] + NADH [mitochondrion] -> Hydrogen Ion [mitochondrion] + NADPH [mitochondrion] + NAD [mitochondrion]
   Genes: NNT or NNT
   MetaNetX MNXR104804

50. Nicotinate-Nucleotide Adenylyltransferase (Gall_NNATr), EC 2.7.7.1, 2.7.7.18
   Hydrogen Ion + ATP + Nicotinic acid mononucleotide -> Pyrophosphate + Nicotinic acid adenine dinucleotide  (cytosol)
   Genes: NMNAT3 or NMNAT2 or NMNAT2 or NMNAT1
   KEGG R03005; MetaNetX MNXR101978

51. NAD Synthase (Glutamine-Hydrolysing) (Gall_NADS2), EC 6.3.5.1
   H2O + ATP + L-Glutamine + Nicotinic acid adenine dinucleotide -> Hydrogen Ion + NAD + L-Glutamic acid + AMP + Pyrophosphate  (cytosol)
   Genes: NADSYN1
   KEGG R00257; MetaNetX MNXR97678

52. Purine-Nucleoside Phosphorylase (Gall_PNP), EC 2.4.2.-, 2.4.2.1
   Phosphate + Nicotinamide riboside <-> Hydrogen Ion + Niacinamide + Ribose 1-phosphate  (cytosol)
   Genes: PNP
   KEGG R02294; MetaNetX MNXR103048

53. NAD Kinase (Gall_NADK), EC 2.7.1.23
   ATP + NAD -> Hydrogen Ion + ADP + NADP  (cytosol)
   Genes: NADK
   KEGG R00104; MetaNetX MNXR101882

54. NAD Nucleosidase (Gall_NADN), EC 3.2.2.5, 3.2.2.6, 3.5.1.-
   H2O + NAD -> Hydrogen Ion + Adenosine diphosphate ribose + Niacinamide  (cytosol)
   Genes: CD38
   KEGG R00102; MetaNetX MNXR101888

55. NAD+ Diphosphatase (Gall_HMR_4263), EC 3.6.1.22
   H2O + NAD -> 2 Hydrogen Ion + AMP + Nicotinamide ribotide  (cytosol)
   Genes: NUDT12

56. Acid Phosphatase (Gall_HMR_4270), EC 3.1.3.2
   H2O + NADP -> Phosphate + NAD  (cytosol)
   Genes: ACP3 or ACP5 or ACP4 or ACP1 or PXYLP1 or ACP6 or ACP7

57. Ribosylnicotinamide Kinase (Pancreas_RNMK), EC 2.7.1.22
   ATP + Nicotinamide riboside -> Hydrogen Ion + ADP + Nicotinamide ribotide  (cytosol)
   Genes: NMRK1
   KEGG R02324; MetaNetX MNXR104069

58. Nicotinamide-Nucleotide Adenylyltransferase (Pancreas_NMNATr), EC 2.7.4.6
   Hydrogen Ion + ATP + Nicotinamide ribotide <-> NAD + Pyrophosphate  (cytosol)
   Genes: NMNAT3 or NMNAT2 or NMNAT2
   MetaNetX MNXR3827

59. Nicotinamide Ribotide (NMN) Synthetase (Pancreas_NMNS), EC 2.4.2.12
   Hydrogen Ion + Niacinamide + Phosphoribosyl pyrophosphate -> Pyrophosphate + Nicotinamide ribotide  (cytosol)
   Genes: NAMPT
   KEGG R01271; MetaNetX MNXR101911

60. NAD (P) Transhydrogenase (Pancreas_THD1m), EC 1.6.1.2, 1.6.1.5
   NADP [mitochondrion] + Hydrogen Ion [cytosol] + NADH [mitochondrion] -> Hydrogen Ion [mitochondrion] + NADPH [mitochondrion] + NAD [mitochondrion]
   Genes: NNT or NNT
   MetaNetX MNXR104804

61. Nicotinate D-Ribonucleotide:Pyrophosphate Phosphoribosyltransferase (Pancreas_r0391), EC 2.4.2.11
   Pyrophosphate + Nicotinic acid mononucleotide <-> Hydrogen Ion + Nicotinic acid + Phosphoribosyl pyrophosphate  (cytosol)
   Genes: NAPRT or QPRT

62. Nicotinate-Nucleotide Adenylyltransferase (Pancreas_NNATr), EC 2.7.7.1, 2.7.7.18
   Hydrogen Ion + ATP + Nicotinic acid mononucleotide -> Pyrophosphate + Nicotinic acid adenine dinucleotide  (cytosol)
   Genes: NMNAT3 or NMNAT2 or NMNAT2 or NMNAT1
   KEGG R03005; MetaNetX MNXR101978

63. NAD Synthase (Glutamine-Hydrolysing) (Pancreas_NADS2), EC 6.3.5.1
   H2O + ATP + L-Glutamine + Nicotinic acid adenine dinucleotide -> Hydrogen Ion + NAD + L-Glutamic acid + AMP + Pyrophosphate  (cytosol)
   Genes: NADSYN1
   KEGG R00257; MetaNetX MNXR97678

64. Nicotinate-Nucleotide Diphosphorylase (Carboxylating) (Pancreas_NNDPR), EC 2.4.2.19
   2 Hydrogen Ion + Phosphoribosyl pyrophosphate + Quinolinic acid -> CO2 + Pyrophosphate + Nicotinic acid mononucleotide  (cytosol)
   Genes: QPRT
   KEGG R03348; MetaNetX MNXR101980

65. Purine-Nucleoside Phosphorylase (Pancreas_PNP), EC 2.4.2.-, 2.4.2.1
   Phosphate + Nicotinamide riboside <-> Hydrogen Ion + Niacinamide + Ribose 1-phosphate  (cytosol)
   Genes: PNP
   KEGG R02294; MetaNetX MNXR103048

66. Nucleotide Phosphatase (Pancreas_NP1), EC 2.4.2.1
   Hydrogen Ion + Nicotinic acid + Ribose 1-phosphate -> Phosphate + Nicotinate D-ribonucleoside  (cytosol)
   Genes: PNP
   KEGG R02295; MetaNetX MNXR102011

67. Nicotinate D-Ribonucleoside Kinase (Pancreas_NICRNS), EC 2.7.1.173
   ATP + Nicotinate D-ribonucleoside -> Hydrogen Ion + ADP + Nicotinic acid mononucleotide  (cytosol)
   KEGG R03347; MetaNetX MNXR101960

68. Nicotinamide N-Methyltransferase (Pancreas_NNMT), EC 2.1.1.1
   S-Adenosylmethionine + Niacinamide -> 1-Methylnicotinamide + S-Adenosylhomocysteine  (cytosol)
   Genes: NNMT
   KEGG R01269; MetaNetX MNXR101981

69. NAD Kinase (Pancreas_NADK), EC 2.7.1.23
   ATP + NAD -> Hydrogen Ion + ADP + NADP  (cytosol)
   Genes: NADK
   KEGG R00104; MetaNetX MNXR101882

70. NAD Nucleosidase (Pancreas_NADN), EC 3.2.2.5, 3.2.2.6, 3.5.1.-
   H2O + NAD -> Hydrogen Ion + Adenosine diphosphate ribose + Niacinamide  (cytosol)
   Genes: CD38
   KEGG R00102; MetaNetX MNXR101888

71. NAD+ Diphosphatase (Pancreas_HMR_4263), EC 3.6.1.22
   H2O + NAD -> 2 Hydrogen Ion + AMP + Nicotinamide ribotide  (cytosol)
   Genes: NUDT12

72. Acid Phosphatase (Pancreas_HMR_4270), EC 3.1.3.2
   H2O + NADP -> Phosphate + NAD  (cytosol)
   Genes: ACP3 or ACP5 or ACP4 or ACP1 or PXYLP1 or ACP6 or ACP7

73. Ribosylnicotinamide Kinase (Kidney_RNMK), EC 2.7.1.22
   ATP + Nicotinamide riboside -> Hydrogen Ion + ADP + Nicotinamide ribotide  (cytosol)
   Genes: NMRK1
   KEGG R02324; MetaNetX MNXR104069

74. Nicotinamide-Nucleotide Adenylyltransferase (Kidney_NMNATr), EC 2.7.4.6
   Hydrogen Ion + ATP + Nicotinamide ribotide <-> NAD + Pyrophosphate  (cytosol)
   Genes: NMNAT3 or NMNAT2 or NMNAT2
   MetaNetX MNXR3827

75. Nicotinamide Ribotide (NMN) Synthetase (Kidney_NMNS), EC 2.4.2.12
   Hydrogen Ion + Niacinamide + Phosphoribosyl pyrophosphate -> Pyrophosphate + Nicotinamide ribotide  (cytosol)
   Genes: NAMPT
   KEGG R01271; MetaNetX MNXR101911

76. Nicotinamide-D-Ribonucleotide Amidohydrolase (Kidney_r0527), EC 3.5.1.42
   H2O + Nicotinamide ribotide <-> Ammonia + Nicotinic acid mononucleotide  (cytosol)
   MetaNetX MNXR83456

77. Nicotinate D-Ribonucleotide:Pyrophosphate Phosphoribosyltransferase (Kidney_r0391), EC 2.4.2.11
   Pyrophosphate + Nicotinic acid mononucleotide <-> Hydrogen Ion + Nicotinic acid + Phosphoribosyl pyrophosphate  (cytosol)
   Genes: NAPRT or QPRT

78. NAD (P) Transhydrogenase (Kidney_THD1m), EC 1.6.1.2, 1.6.1.5
   NADP [mitochondrion] + Hydrogen Ion [cytosol] + NADH [mitochondrion] -> Hydrogen Ion [mitochondrion] + NADPH [mitochondrion] + NAD [mitochondrion]
   Genes: NNT or NNT
   MetaNetX MNXR104804

79. "Nicotinamide-Nucleotide Adenylyltransferase, Mitochondrial" (Kidney_NMNATm), EC 2.7.7.1, 2.7.7.18
   Hydrogen Ion + ATP + Nicotinamide ribotide -> NAD + Pyrophosphate  (mitochondrion)
   Genes: NMNAT3
   KEGG R00137; MetaNetX MNXR95841

80. Nicotinate-Nucleotide Adenylyltransferase (Kidney_NNATr), EC 2.7.7.1, 2.7.7.18
   Hydrogen Ion + ATP + Nicotinic acid mononucleotide -> Pyrophosphate + Nicotinic acid adenine dinucleotide  (cytosol)
   Genes: NMNAT3 or NMNAT2 or NMNAT2 or NMNAT1
   KEGG R03005; MetaNetX MNXR101978

81. NAD Synthase (Glutamine-Hydrolysing) (Kidney_NADS2), EC 6.3.5.1
   H2O + ATP + L-Glutamine + Nicotinic acid adenine dinucleotide -> Hydrogen Ion + NAD + L-Glutamic acid + AMP + Pyrophosphate  (cytosol)
   Genes: NADSYN1
   KEGG R00257; MetaNetX MNXR97678

82. Nicotinate-Nucleotide Diphosphorylase (Carboxylating) (Kidney_NNDPR), EC 2.4.2.19
   2 Hydrogen Ion + Phosphoribosyl pyrophosphate + Quinolinic acid -> CO2 + Pyrophosphate + Nicotinic acid mononucleotide  (cytosol)
   Genes: QPRT
   KEGG R03348; MetaNetX MNXR101980

83. Nucleotide Phosphatase (Kidney_NP1), EC 2.4.2.1
   Hydrogen Ion + Nicotinic acid + Ribose 1-phosphate -> Phosphate + Nicotinate D-ribonucleoside  (cytosol)
   Genes: PNP
   KEGG R02295; MetaNetX MNXR102011

84. Nicotinate D-Ribonucleoside Kinase (Kidney_NICRNS), EC 2.7.1.173
   ATP + Nicotinate D-ribonucleoside -> Hydrogen Ion + ADP + Nicotinic acid mononucleotide  (cytosol)
   KEGG R03347; MetaNetX MNXR101960

85. Purine-Nucleoside Phosphorylase (Kidney_PNP), EC 2.4.2.-, 2.4.2.1
   Phosphate + Nicotinamide riboside <-> Hydrogen Ion + Niacinamide + Ribose 1-phosphate  (cytosol)
   Genes: PNP
   KEGG R02294; MetaNetX MNXR103048

86. Nicotinamide N-Methyltransferase (Kidney_NNMT), EC 2.1.1.1
   S-Adenosylmethionine + Niacinamide -> 1-Methylnicotinamide + S-Adenosylhomocysteine  (cytosol)
   Genes: NNMT
   KEGG R01269; MetaNetX MNXR101981

87. NAD Kinase (Kidney_NADK), EC 2.7.1.23
   ATP + NAD -> Hydrogen Ion + ADP + NADP  (cytosol)
   Genes: NADK
   KEGG R00104; MetaNetX MNXR101882

88. NAD Nucleosidase (Kidney_NADN), EC 3.2.2.5, 3.2.2.6, 3.5.1.-
   H2O + NAD -> Hydrogen Ion + Adenosine diphosphate ribose + Niacinamide  (cytosol)
   Genes: CD38
   KEGG R00102; MetaNetX MNXR101888

89. NAD+ Diphosphatase (Kidney_HMR_4263), EC 3.6.1.22
   H2O + NAD -> 2 Hydrogen Ion + AMP + Nicotinamide ribotide  (cytosol)
   Genes: NUDT12

90. Acid Phosphatase (Kidney_HMR_4270), EC 3.1.3.2
   H2O + NADP -> Phosphate + NAD  (cytosol)
   Genes: ACP3 or ACP5 or ACP4 or ACP1 or PXYLP1 or ACP6 or ACP7

91. NADP Nucleosidase (Spleen_NADPN), EC 3.2.2.6
   H2O + NADP -> Hydrogen Ion + ADP-ribose 2'-phosphate + Niacinamide  (cytosol)
   MetaNetX MNXR101895

92. Nicotinamide Ribotide (NMN) Synthetase (Spleen_NMNS), EC 2.4.2.12
   Hydrogen Ion + Niacinamide + Phosphoribosyl pyrophosphate -> Pyrophosphate + Nicotinamide ribotide  (cytosol)
   Genes: NAMPT
   KEGG R01271; MetaNetX MNXR101911

93. Nicotinamide-D-Ribonucleotide Amidohydrolase (Spleen_r0527), EC 3.5.1.42
   H2O + Nicotinamide ribotide <-> Ammonia + Nicotinic acid mononucleotide  (cytosol)
   MetaNetX MNXR83456

94. Nicotinate D-Ribonucleotide:Pyrophosphate Phosphoribosyltransferase (Spleen_r0391), EC 2.4.2.11
   Pyrophosphate + Nicotinic acid mononucleotide <-> Hydrogen Ion + Nicotinic acid + Phosphoribosyl pyrophosphate  (cytosol)
   Genes: NAPRT or QPRT

95. Nucleotide Phosphatase (Spleen_NP1), EC 2.4.2.1
   Hydrogen Ion + Nicotinic acid + Ribose 1-phosphate -> Phosphate + Nicotinate D-ribonucleoside  (cytosol)
   Genes: PNP
   KEGG R02295; MetaNetX MNXR102011

96. Nicotinate D-Ribonucleoside Kinase (Spleen_NICRNS), EC 2.7.1.173
   ATP + Nicotinate D-ribonucleoside -> Hydrogen Ion + ADP + Nicotinic acid mononucleotide  (cytosol)
   KEGG R03347; MetaNetX MNXR101960

97. Nicotinate-Nucleotide Adenylyltransferase (Spleen_NNATr), EC 2.7.7.1, 2.7.7.18
   Hydrogen Ion + ATP + Nicotinic acid mononucleotide -> Pyrophosphate + Nicotinic acid adenine dinucleotide  (cytosol)
   Genes: NMNAT3 or NMNAT2 or NMNAT2 or NMNAT1
   KEGG R03005; MetaNetX MNXR101978

98. NAD Synthase (Glutamine-Hydrolysing) (Spleen_NADS2), EC 6.3.5.1
   H2O + ATP + L-Glutamine + Nicotinic acid adenine dinucleotide -> Hydrogen Ion + NAD + L-Glutamic acid + AMP + Pyrophosphate  (cytosol)
   Genes: NADSYN1
   KEGG R00257; MetaNetX MNXR97678

99. Nicotinate-Nucleotide Diphosphorylase (Carboxylating) (Spleen_NNDPR), EC 2.4.2.19
   2 Hydrogen Ion + Phosphoribosyl pyrophosphate + Quinolinic acid -> CO2 + Pyrophosphate + Nicotinic acid mononucleotide  (cytosol)
   Genes: QPRT
   KEGG R03348; MetaNetX MNXR101980

100. Purine-Nucleoside Phosphorylase (Spleen_PNP), EC 2.4.2.-, 2.4.2.1
   Phosphate + Nicotinamide riboside <-> Hydrogen Ion + Niacinamide + Ribose 1-phosphate  (cytosol)
   Genes: PNP
   KEGG R02294; MetaNetX MNXR103048

101. NAD Kinase (Spleen_NADK), EC 2.7.1.23
   ATP + NAD -> Hydrogen Ion + ADP + NADP  (cytosol)
   Genes: NADK
   KEGG R00104; MetaNetX MNXR101882

102. NAD Kinase (Brain_NADK), EC 2.7.1.23
   ATP + NAD -> Hydrogen Ion + ADP + NADP  (cytosol)
   Genes: NADK
   KEGG R00104; MetaNetX MNXR101882

103. Nicotinamide Ribotide (NMN) Synthetase (Brain_NMNS), EC 2.4.2.12
   Hydrogen Ion + Niacinamide + Phosphoribosyl pyrophosphate -> Pyrophosphate + Nicotinamide ribotide  (cytosol)
   Genes: NAMPT
   KEGG R01271; MetaNetX MNXR101911

104. Nicotinamide-D-Ribonucleotide Amidohydrolase (Brain_r0527), EC 3.5.1.42
   H2O + Nicotinamide ribotide <-> Ammonia + Nicotinic acid mononucleotide  (cytosol)
   MetaNetX MNXR83456

105. Nicotinate D-Ribonucleotide:Pyrophosphate Phosphoribosyltransferase (Brain_r0391), EC 2.4.2.11
   Pyrophosphate + Nicotinic acid mononucleotide <-> Hydrogen Ion + Nicotinic acid + Phosphoribosyl pyrophosphate  (cytosol)
   Genes: NAPRT or QPRT

106. Nucleotide Phosphatase (Brain_NP1), EC 2.4.2.1
   Hydrogen Ion + Nicotinic acid + Ribose 1-phosphate -> Phosphate + Nicotinate D-ribonucleoside  (cytosol)
   Genes: PNP
   KEGG R02295; MetaNetX MNXR102011

107. Nicotinate D-Ribonucleoside Kinase (Brain_NICRNS), EC 2.7.1.173
   ATP + Nicotinate D-ribonucleoside -> Hydrogen Ion + ADP + Nicotinic acid mononucleotide  (cytosol)
   KEGG R03347; MetaNetX MNXR101960

108. NAD (P) Transhydrogenase (Brain_THD1m), EC 1.6.1.2, 1.6.1.5
   NADP [mitochondrion] + Hydrogen Ion [cytosol] + NADH [mitochondrion] -> Hydrogen Ion [mitochondrion] + NADPH [mitochondrion] + NAD [mitochondrion]
   Genes: NNT or NNT
   MetaNetX MNXR104804

109. Deamino-NAD+ Nucleotidohydrolase (Brain_r0584), EC 3.6.1.9
   H2O + Nicotinic acid adenine dinucleotide <-> 2 Hydrogen Ion + AMP + Nicotinic acid mononucleotide  (cytosol)
   Genes: (ENPP3 and NUDT12) or (ENPP1 and NUDT12)

110. Nicotinate-Nucleotide Adenylyltransferase (Brain_NNATr), EC 2.7.7.1, 2.7.7.18
   Hydrogen Ion + ATP + Nicotinic acid mononucleotide -> Pyrophosphate + Nicotinic acid adenine dinucleotide  (cytosol)
   Genes: NMNAT3 or NMNAT2 or NMNAT2 or NMNAT1
   KEGG R03005; MetaNetX MNXR101978

111. NAD Synthase (Glutamine-Hydrolysing) (Brain_NADS2), EC 6.3.5.1
   H2O + ATP + L-Glutamine + Nicotinic acid adenine dinucleotide -> Hydrogen Ion + NAD + L-Glutamic acid + AMP + Pyrophosphate  (cytosol)
   Genes: NADSYN1
   KEGG R00257; MetaNetX MNXR97678

112. NAD Nucleosidase (Brain_NADN), EC 3.2.2.5, 3.2.2.6, 3.5.1.-
   H2O + NAD -> Hydrogen Ion + Adenosine diphosphate ribose + Niacinamide  (cytosol)
   Genes: CD38
   KEGG R00102; MetaNetX MNXR101888

113. Acid Phosphatase (Brain_HMR_4270), EC 3.1.3.2
   H2O + NADP -> Phosphate + NAD  (cytosol)
   Genes: ACP3 or ACP5 or ACP4 or ACP1 or PXYLP1 or ACP6 or ACP7

114. NAD Kinase (Lung_NADK), EC 2.7.1.23
   ATP + NAD -> Hydrogen Ion + ADP + NADP  (cytosol)
   Genes: NADK
   KEGG R00104; MetaNetX MNXR101882

115. Nicotinamide-Nucleotide Adenylyltransferase (Lung_NMNATr), EC 2.7.4.6
   Hydrogen Ion + ATP + Nicotinamide ribotide <-> NAD + Pyrophosphate  (cytosol)
   Genes: NMNAT3 or NMNAT2 or NMNAT2
   MetaNetX MNXR3827

116. Nicotinamide Ribotide (NMN) Synthetase (Lung_NMNS), EC 2.4.2.12
   Hydrogen Ion + Niacinamide + Phosphoribosyl pyrophosphate -> Pyrophosphate + Nicotinamide ribotide  (cytosol)
   Genes: NAMPT
   KEGG R01271; MetaNetX MNXR101911

117. Nicotinamide-D-Ribonucleotide Amidohydrolase (Lung_r0527), EC 3.5.1.42
   H2O + Nicotinamide ribotide <-> Ammonia + Nicotinic acid mononucleotide  (cytosol)
   MetaNetX MNXR83456

118. Nicotinate D-Ribonucleotide:Pyrophosphate Phosphoribosyltransferase (Lung_r0391), EC 2.4.2.11
   Pyrophosphate + Nicotinic acid mononucleotide <-> Hydrogen Ion + Nicotinic acid + Phosphoribosyl pyrophosphate  (cytosol)
   Genes: NAPRT or QPRT

119. NAD (P) Transhydrogenase (Lung_THD1m), EC 1.6.1.2, 1.6.1.5
   NADP [mitochondrion] + Hydrogen Ion [cytosol] + NADH [mitochondrion] -> Hydrogen Ion [mitochondrion] + NADPH [mitochondrion] + NAD [mitochondrion]
   Genes: NNT or NNT
   MetaNetX MNXR104804

120. Nicotinate-Nucleotide Adenylyltransferase (Lung_NNATr), EC 2.7.7.1, 2.7.7.18
   Hydrogen Ion + ATP + Nicotinic acid mononucleotide -> Pyrophosphate + Nicotinic acid adenine dinucleotide  (cytosol)
   Genes: NMNAT3 or NMNAT2 or NMNAT2 or NMNAT1
   KEGG R03005; MetaNetX MNXR101978

121. NAD Synthase (Glutamine-Hydrolysing) (Lung_NADS2), EC 6.3.5.1
   H2O + ATP + L-Glutamine + Nicotinic acid adenine dinucleotide -> Hydrogen Ion + NAD + L-Glutamic acid + AMP + Pyrophosphate  (cytosol)
   Genes: NADSYN1
   KEGG R00257; MetaNetX MNXR97678

122. NAD Nucleosidase (Lung_NADN), EC 3.2.2.5, 3.2.2.6, 3.5.1.-
   H2O + NAD -> Hydrogen Ion + Adenosine diphosphate ribose + Niacinamide  (cytosol)
   Genes: CD38
   KEGG R00102; MetaNetX MNXR101888

123. NAD+ Diphosphatase (Lung_HMR_4263), EC 3.6.1.22
   H2O + NAD -> 2 Hydrogen Ion + AMP + Nicotinamide ribotide  (cytosol)
   Genes: NUDT12

124. Acid Phosphatase (Lung_HMR_4270), EC 3.1.3.2
   H2O + NADP -> Phosphate + NAD  (cytosol)
   Genes: ACP3 or ACP5 or ACP4 or ACP1 or PXYLP1 or ACP6 or ACP7

125. Deamino-NAD+ Nucleotidohydrolase (Muscle_r0584), EC 3.6.1.9
   H2O + Nicotinic acid adenine dinucleotide <-> 2 Hydrogen Ion + AMP + Nicotinic acid mononucleotide  (cytosol)
   Genes: (ENPP3 and NUDT12) or (ENPP1 and NUDT12)

126. Nicotinamide-Nucleotide Adenylyltransferase (Muscle_NMNATr), EC 2.7.4.6
   Hydrogen Ion + ATP + Nicotinamide ribotide <-> NAD + Pyrophosphate  (cytosol)
   Genes: NMNAT3 or NMNAT2 or NMNAT2
   MetaNetX MNXR3827

127. NAD (P) Transhydrogenase (Muscle_THD1m), EC 1.6.1.2, 1.6.1.5
   NADP [mitochondrion] + Hydrogen Ion [cytosol] + NADH [mitochondrion] -> Hydrogen Ion [mitochondrion] + NADPH [mitochondrion] + NAD [mitochondrion]
   Genes: NNT or NNT
   MetaNetX MNXR104804

128. Nicotinate D-Ribonucleotide:Pyrophosphate Phosphoribosyltransferase (Muscle_r0391), EC 2.4.2.11
   Pyrophosphate + Nicotinic acid mononucleotide <-> Hydrogen Ion + Nicotinic acid + Phosphoribosyl pyrophosphate  (cytosol)
   Genes: NAPRT or QPRT

129. Nicotinamide-D-Ribonucleotide Amidohydrolase (Muscle_r0527), EC 3.5.1.42
   H2O + Nicotinamide ribotide <-> Ammonia + Nicotinic acid mononucleotide  (cytosol)
   MetaNetX MNXR83456

130. NAD Kinase (Muscle_NADK), EC 2.7.1.23
   ATP + NAD -> Hydrogen Ion + ADP + NADP  (cytosol)
   Genes: NADK
   KEGG R00104; MetaNetX MNXR101882

131. NAD Synthase (Glutamine-Hydrolysing) (Muscle_NADS2), EC 6.3.5.1
   H2O + ATP + L-Glutamine + Nicotinic acid adenine dinucleotide -> Hydrogen Ion + NAD + L-Glutamic acid + AMP + Pyrophosphate  (cytosol)
   Genes: NADSYN1
   KEGG R00257; MetaNetX MNXR97678

132. NAD Nucleosidase (Muscle_NADN), EC 3.2.2.5, 3.2.2.6, 3.5.1.-
   H2O + NAD -> Hydrogen Ion + Adenosine diphosphate ribose + Niacinamide  (cytosol)
   Genes: CD38
   KEGG R00102; MetaNetX MNXR101888

133. NAD+ Diphosphatase (Muscle_HMR_4263), EC 3.6.1.22
   H2O + NAD -> 2 Hydrogen Ion + AMP + Nicotinamide ribotide  (cytosol)
   Genes: NUDT12

134. Acid Phosphatase (Muscle_HMR_4270), EC 3.1.3.2
   H2O + NADP -> Phosphate + NAD  (cytosol)
   Genes: ACP3 or ACP5 or ACP4 or ACP1 or PXYLP1 or ACP6 or ACP7

135. Ribosylnicotinamide Kinase (Skin_RNMK), EC 2.7.1.22
   ATP + Nicotinamide riboside -> Hydrogen Ion + ADP + Nicotinamide ribotide  (cytosol)
   Genes: NMRK1
   KEGG R02324; MetaNetX MNXR104069

136. NAD (P) Transhydrogenase (Skin_THD1m), EC 1.6.1.2, 1.6.1.5
   NADP [mitochondrion] + Hydrogen Ion [cytosol] + NADH [mitochondrion] -> Hydrogen Ion [mitochondrion] + NADPH [mitochondrion] + NAD [mitochondrion]
   Genes: NNT or NNT
   MetaNetX MNXR104804

137. Nicotinate-Nucleotide Adenylyltransferase (Skin_NNATr), EC 2.7.7.1, 2.7.7.18
   Hydrogen Ion + ATP + Nicotinic acid mononucleotide -> Pyrophosphate + Nicotinic acid adenine dinucleotide  (cytosol)
   Genes: NMNAT3 or NMNAT2 or NMNAT2 or NMNAT1
   KEGG R03005; MetaNetX MNXR101978

138. NAD Synthase (Glutamine-Hydrolysing) (Skin_NADS2), EC 6.3.5.1
   H2O + ATP + L-Glutamine + Nicotinic acid adenine dinucleotide -> Hydrogen Ion + NAD + L-Glutamic acid + AMP + Pyrophosphate  (cytosol)
   Genes: NADSYN1
   KEGG R00257; MetaNetX MNXR97678

139. Nicotinate-Nucleotide Diphosphorylase (Carboxylating) (Skin_NNDPR), EC 2.4.2.19
   2 Hydrogen Ion + Phosphoribosyl pyrophosphate + Quinolinic acid -> CO2 + Pyrophosphate + Nicotinic acid mononucleotide  (cytosol)
   Genes: QPRT
   KEGG R03348; MetaNetX MNXR101980

140. Purine-Nucleoside Phosphorylase (Skin_PNP), EC 2.4.2.-, 2.4.2.1
   Phosphate + Nicotinamide riboside <-> Hydrogen Ion + Niacinamide + Ribose 1-phosphate  (cytosol)
   Genes: PNP
   KEGG R02294; MetaNetX MNXR103048

141. Nicotinamide N-Methyltransferase (Skin_NNMT), EC 2.1.1.1
   S-Adenosylmethionine + Niacinamide -> 1-Methylnicotinamide + S-Adenosylhomocysteine  (cytosol)
   Genes: NNMT
   KEGG R01269; MetaNetX MNXR101981

142. NAD Kinase (Skin_NADK), EC 2.7.1.23
   ATP + NAD -> Hydrogen Ion + ADP + NADP  (cytosol)
   Genes: NADK
   KEGG R00104; MetaNetX MNXR101882

143. NAD+ Diphosphatase (Skin_HMR_4263), EC 3.6.1.22
   H2O + NAD -> 2 Hydrogen Ion + AMP + Nicotinamide ribotide  (cytosol)
   Genes: NUDT12

144. Acid Phosphatase (Skin_HMR_4270), EC 3.1.3.2
   H2O + NADP -> Phosphate + NAD  (cytosol)
   Genes: ACP3 or ACP5 or ACP4 or ACP1 or PXYLP1 or ACP6 or ACP7

145. NAD+ Diphosphatase (Adipocytes_HMR_4263), EC 3.6.1.22
   H2O + NAD -> 2 Hydrogen Ion + AMP + Nicotinamide ribotide  (cytosol)
   Genes: NUDT12

146. Nicotinamide-Nucleotide Adenylyltransferase (Adipocytes_NMNATr), EC 2.7.4.6
   Hydrogen Ion + ATP + Nicotinamide ribotide <-> NAD + Pyrophosphate  (cytosol)
   Genes: NMNAT3 or NMNAT2 or NMNAT2
   MetaNetX MNXR3827

147. NAD (P) Transhydrogenase (Adipocytes_THD1m), EC 1.6.1.2, 1.6.1.5
   NADP [mitochondrion] + Hydrogen Ion [cytosol] + NADH [mitochondrion] -> Hydrogen Ion [mitochondrion] + NADPH [mitochondrion] + NAD [mitochondrion]
   Genes: NNT or NNT
   MetaNetX MNXR104804

148. NAD Kinase (Retina_NADK), EC 2.7.1.23
   ATP + NAD -> Hydrogen Ion + ADP + NADP  (cytosol)
   Genes: NADK
   KEGG R00104; MetaNetX MNXR101882

149. Nicotinamide-Nucleotide Adenylyltransferase (Retina_NMNATr), EC 2.7.4.6
   Hydrogen Ion + ATP + Nicotinamide ribotide <-> NAD + Pyrophosphate  (cytosol)
   Genes: NMNAT3 or NMNAT2 or NMNAT2
   MetaNetX MNXR3827

150. Nicotinamide Ribotide (NMN) Synthetase (Retina_NMNS), EC 2.4.2.12
   Hydrogen Ion + Niacinamide + Phosphoribosyl pyrophosphate -> Pyrophosphate + Nicotinamide ribotide  (cytosol)
   Genes: NAMPT
   KEGG R01271; MetaNetX MNXR101911

151. NAD (P) Transhydrogenase (Retina_THD1m), EC 1.6.1.2, 1.6.1.5
   NADP [mitochondrion] + Hydrogen Ion [cytosol] + NADH [mitochondrion] -> Hydrogen Ion [mitochondrion] + NADPH [mitochondrion] + NAD [mitochondrion]
   Genes: NNT or NNT
   MetaNetX MNXR104804

152. Nicotinate D-Ribonucleotide:Pyrophosphate Phosphoribosyltransferase (Retina_r0391), EC 2.4.2.11
   Pyrophosphate + Nicotinic acid mononucleotide <-> Hydrogen Ion + Nicotinic acid + Phosphoribosyl pyrophosphate  (cytosol)
   Genes: NAPRT or QPRT

153. Nicotinate-Nucleotide Adenylyltransferase (Retina_NNATr), EC 2.7.7.1, 2.7.7.18
   Hydrogen Ion + ATP + Nicotinic acid mononucleotide -> Pyrophosphate + Nicotinic acid adenine dinucleotide  (cytosol)
   Genes: NMNAT3 or NMNAT2 or NMNAT2 or NMNAT1
   KEGG R03005; MetaNetX MNXR101978

154. NAD Synthase (Glutamine-Hydrolysing) (Retina_NADS2), EC 6.3.5.1
   H2O + ATP + L-Glutamine + Nicotinic acid adenine dinucleotide -> Hydrogen Ion + NAD + L-Glutamic acid + AMP + Pyrophosphate  (cytosol)
   Genes: NADSYN1
   KEGG R00257; MetaNetX MNXR97678

155. Nucleotide Phosphatase (Retina_NP1), EC 2.4.2.1
   Hydrogen Ion + Nicotinic acid + Ribose 1-phosphate -> Phosphate + Nicotinate D-ribonucleoside  (cytosol)
   Genes: PNP
   KEGG R02295; MetaNetX MNXR102011

156. Nicotinate D-Ribonucleoside Kinase (Retina_NICRNS), EC 2.7.1.173
   ATP + Nicotinate D-ribonucleoside -> Hydrogen Ion + ADP + Nicotinic acid mononucleotide  (cytosol)
   KEGG R03347; MetaNetX MNXR101960

157. NAD Nucleosidase (Retina_NADN), EC 3.2.2.5, 3.2.2.6, 3.5.1.-
   H2O + NAD -> Hydrogen Ion + Adenosine diphosphate ribose + Niacinamide  (cytosol)
   Genes: CD38
   KEGG R00102; MetaNetX MNXR101888

158. NAD+ Diphosphatase (Retina_HMR_4263), EC 3.6.1.22
   H2O + NAD -> 2 Hydrogen Ion + AMP + Nicotinamide ribotide  (cytosol)
   Genes: NUDT12

159. NAD Kinase (Heart_NADK), EC 2.7.1.23
   ATP + NAD -> Hydrogen Ion + ADP + NADP  (cytosol)
   Genes: NADK
   KEGG R00104; MetaNetX MNXR101882

160. Nicotinamide Ribotide (NMN) Synthetase (Heart_NMNS), EC 2.4.2.12
   Hydrogen Ion + Niacinamide + Phosphoribosyl pyrophosphate -> Pyrophosphate + Nicotinamide ribotide  (cytosol)
   Genes: NAMPT
   KEGG R01271; MetaNetX MNXR101911

161. Nicotinamide-D-Ribonucleotide Amidohydrolase (Heart_r0527), EC 3.5.1.42
   H2O + Nicotinamide ribotide <-> Ammonia + Nicotinic acid mononucleotide  (cytosol)
   MetaNetX MNXR83456

162. Nicotinate D-Ribonucleotide:Pyrophosphate Phosphoribosyltransferase (Heart_r0391), EC 2.4.2.11
   Pyrophosphate + Nicotinic acid mononucleotide <-> Hydrogen Ion + Nicotinic acid + Phosphoribosyl pyrophosphate  (cytosol)
   Genes: NAPRT or QPRT

163. NAD (P) Transhydrogenase (Heart_THD1m), EC 1.6.1.2, 1.6.1.5
   NADP [mitochondrion] + Hydrogen Ion [cytosol] + NADH [mitochondrion] -> Hydrogen Ion [mitochondrion] + NADPH [mitochondrion] + NAD [mitochondrion]
   Genes: NNT or NNT
   MetaNetX MNXR104804

164. Nicotinate-Nucleotide Adenylyltransferase (Heart_NNATr), EC 2.7.7.1, 2.7.7.18
   Hydrogen Ion + ATP + Nicotinic acid mononucleotide -> Pyrophosphate + Nicotinic acid adenine dinucleotide  (cytosol)
   Genes: NMNAT3 or NMNAT2 or NMNAT2 or NMNAT1
   KEGG R03005; MetaNetX MNXR101978

165. NAD Synthase (Glutamine-Hydrolysing) (Heart_NADS2), EC 6.3.5.1
   H2O + ATP + L-Glutamine + Nicotinic acid adenine dinucleotide -> Hydrogen Ion + NAD + L-Glutamic acid + AMP + Pyrophosphate  (cytosol)
   Genes: NADSYN1
   KEGG R00257; MetaNetX MNXR97678

166. Purine-Nucleoside Phosphorylase (Heart_PNP), EC 2.4.2.-, 2.4.2.1
   Phosphate + Nicotinamide riboside <-> Hydrogen Ion + Niacinamide + Ribose 1-phosphate  (cytosol)
   Genes: PNP
   KEGG R02294; MetaNetX MNXR103048

167. Nucleotide Phosphatase (Heart_NP1), EC 2.4.2.1
   Hydrogen Ion + Nicotinic acid + Ribose 1-phosphate -> Phosphate + Nicotinate D-ribonucleoside  (cytosol)
   Genes: PNP
   KEGG R02295; MetaNetX MNXR102011

168. Nicotinate D-Ribonucleoside Kinase (Heart_NICRNS), EC 2.7.1.173
   ATP + Nicotinate D-ribonucleoside -> Hydrogen Ion + ADP + Nicotinic acid mononucleotide  (cytosol)
   KEGG R03347; MetaNetX MNXR101960

169. NAD+ Diphosphatase (Heart_HMR_4263), EC 3.6.1.22
   H2O + NAD -> 2 Hydrogen Ion + AMP + Nicotinamide ribotide  (cytosol)
   Genes: NUDT12

170. Acid Phosphatase (Heart_HMR_4270), EC 3.1.3.2
   H2O + NADP -> Phosphate + NAD  (cytosol)
   Genes: ACP3 or ACP5 or ACP4 or ACP1 or PXYLP1 or ACP6 or ACP7

171. Ribosylnicotinamide Kinase (Scord_RNMK), EC 2.7.1.22
   ATP + Nicotinamide riboside -> Hydrogen Ion + ADP + Nicotinamide ribotide  (cytosol)
   Genes: NMRK1
   KEGG R02324; MetaNetX MNXR104069

172. Nicotinamide-Nucleotide Adenylyltransferase (Scord_NMNATr), EC 2.7.4.6
   Hydrogen Ion + ATP + Nicotinamide ribotide <-> NAD + Pyrophosphate  (cytosol)
   Genes: NMNAT3 or NMNAT2 or NMNAT2
   MetaNetX MNXR3827

173. Nicotinamide Ribotide (NMN) Synthetase (Scord_NMNS), EC 2.4.2.12
   Hydrogen Ion + Niacinamide + Phosphoribosyl pyrophosphate -> Pyrophosphate + Nicotinamide ribotide  (cytosol)
   Genes: NAMPT
   KEGG R01271; MetaNetX MNXR101911

174. Nicotinamide-D-Ribonucleotide Amidohydrolase (Scord_r0527), EC 3.5.1.42
   H2O + Nicotinamide ribotide <-> Ammonia + Nicotinic acid mononucleotide  (cytosol)
   MetaNetX MNXR83456